One subsystem of SRR22360830_bin.22 (ParkinsonLab/Chicken_microbiome), a genome-scale metabolic model of an organism or community that the file does not name: 5 reactions and 1 gene.
The model file names no subsystems; reactions are grouped by the subsystem or pathway that their identifiers have in BiGG, VMH, KEGG or MetaCyc, so a group may be only a fragment of its pathway.

reaction | equation | compartment | EC | gene rule | PMID
alpha-D-Glucose 1-phosphate 1,6-phosphomutase | Glucose-1-phosphate ⇌ D-glucose-6-phosphate | cytosol | 5.4.2.2, 2.7.5.1 | k141_53670_11005_9668 | -
D-Ribose 1,5-phosphomutase | Ribose 1-phosphate ⇌ ribose-5-phosphate | cytosol | 5.4.2.2, 2.7.5.1 | k141_53670_11005_9668 | -
alpha-D-Hexose 1-phosphate 1,6-phosphomutase | alpha-D-Hexose 1-phosphate ⇌ alpha-D-Hexose 6-phosphate | cytosol | 5.4.2.2, 2.7.5.1 | k141_53670_11005_9668 | -
alpha-D-glucose 1,6-phosphomutase | Glucose-1-phosphate ⇌ beta-D-Glucose 6-phosphate | cytosol | 5.4.2.2, 2.7.5.1 | k141_53670_11005_9668 | -
D-Ribose 1,5-phosphomutase | Ribose 1-phosphate ⇌ alpha-D-Ribose 5-phosphate | cytosol | 5.4.2.2, 2.7.5.1 | k141_53670_11005_9668 | -

Subsystem: glycogen biosynthesis III (from alpha-maltose 1-phosphate)